The Consensus Genome-Scale Metabolic Model of Yeast (hongzhonglu/digital_cell_course): Glycerolipid metabolism
Organism: Saccharomyces cerevisiae S288C
39 reactions and 12 genes.

1. alcohol dehydrogenase (glycerol, NADP), EC 1.1.1.-, 1.1.1.21
   D-glyceraldehyde + H+ + NADPH => glycerol + NADP(+)  (cytoplasm)
   Genes: YPR1 or GRE3
   Evidence: PMID 12210903

2. glycerol-3-phosphatase, EC 3.1.3.21
   glycerol 3-phosphate + H2O => glycerol + phosphate  (cytoplasm)
   Genes: GPP2 or GPP1

3. glycerol-3-phosphate acyltransferase (16:0), ER membrane, EC 2.3.1.15, 2.3.1.42
   2 H+ + palmitoyl-CoA + glycerol 3-phosphate => coenzyme A + 1-acyl-sn-glycerol 3-phosphate (16:0)  (endoplasmic reticulum membrane)
   Genes: SCT1 or GPT2
   Evidence: PMID 22345606
   Note: model.S(1281,1000) curated (PR #222)

4. 1-acyl-sn-glycerol-3-phosphate acyltransferase (1-16:0, 2-16:1), ER membrane, EC 2.3.1.23, 2.3.1.51
   palmitoleoyl-CoA(4-) + 1-acyl-sn-glycerol 3-phosphate (16:0) => coenzyme A + phosphatidate (1-16:0, 2-16:1)  (endoplasmic reticulum membrane)
   Genes: ALE1
   Evidence: PMID 22345606

5. 1-acyl-sn-glycerol-3-phosphate acyltransferase (1-16:0, 2-18:1), ER membrane, EC 2.3.1.23, 2.3.1.51
   oleoyl-CoA + 1-acyl-sn-glycerol 3-phosphate (16:0) => coenzyme A + phosphatidate (1-16:0, 2-18:1)  (endoplasmic reticulum membrane)
   Genes: SLC1 or ALE1
   Evidence: PMID 22345606

6. glycerol-3-phosphate acyltransferase (16:1), ER membrane, EC 2.3.1.15, 2.3.1.42
   2 H+ + palmitoleoyl-CoA(4-) + glycerol 3-phosphate => coenzyme A + 1-acyl-sn-glycerol 3-phosphate (16:1)  (endoplasmic reticulum membrane)
   Genes: SCT1 or GPT2
   Evidence: PMID 22345606
   Note: model.S(1281,1001) curated (PR #222)

7. 1-acyl-sn-glycerol-3-phosphate acyltransferase (1-16:1, 2-16:1), ER membrane, EC 2.3.1.23, 2.3.1.51
   palmitoleoyl-CoA(4-) + 1-acyl-sn-glycerol 3-phosphate (16:1) => coenzyme A + phosphatidate (1-16:1, 2-16:1)  (endoplasmic reticulum membrane)
   Genes: ALE1
   Evidence: PMID 22345606

8. PA phosphatase (1-16:1, 2-16:1), ER membrane, EC 3.1.3.4
   H2O + phosphatidate (1-16:1, 2-16:1) => 2 H+ + phosphate + diglyceride (1-16:1, 2-16:1)  (endoplasmic reticulum membrane)
   Genes: PAH1
   Evidence: PMID 22345606
   Note: model.S(1281,1038) curated (PR #222)

9. 1-acyl-sn-glycerol-3-phosphate acyltransferase (1-16:1, 2-18:1), ER membrane, EC 2.3.1.23, 2.3.1.51
   oleoyl-CoA + 1-acyl-sn-glycerol 3-phosphate (16:1) => coenzyme A + phosphatidate (1-16:1, 2-18:1)  (endoplasmic reticulum membrane)
   Genes: SLC1 or ALE1
   Evidence: PMID 22345606

10. glycerol-3-phosphate acyltransferase (18:0), ER membrane, EC 2.3.1.15, 2.3.1.42
   2 H+ + stearoyl-CoA + glycerol 3-phosphate => coenzyme A + 1-acyl-sn-glycerol 3-phosphate (18:0)  (endoplasmic reticulum membrane)
   Genes: GPT2
   Evidence: PMID 22345606
   Note: model.S(1281,1002) curated (PR #222)

11. 1-acyl-sn-glycerol-3-phosphate acyltransferase (1-18:0, 2-16:1), ER membrane, EC 2.3.1.23, 2.3.1.51
   palmitoleoyl-CoA(4-) + 1-acyl-sn-glycerol 3-phosphate (18:0) => coenzyme A + phosphatidate (1-18:0, 2-16:1)  (endoplasmic reticulum membrane)
   Genes: ALE1
   Evidence: PMID 22345606

12. 1-acyl-sn-glycerol-3-phosphate acyltransferase (1-18:0, 2-18:1), ER membrane, EC 2.3.1.23, 2.3.1.51
   oleoyl-CoA + 1-acyl-sn-glycerol 3-phosphate (18:0) => coenzyme A + phosphatidate (1-18:0, 2-18:1)  (endoplasmic reticulum membrane)
   Genes: SLC1 or ALE1
   Evidence: PMID 22345606

13. glycerol-3-phosphate acyltransferase (16:0), lipid particle, EC 2.3.1.15, 2.3.1.42
   glycerol 3-phosphate [lipid particle] + 2 H+ [endoplasmic reticulum membrane] + palmitoyl-CoA [lipid particle] => coenzyme A [lipid particle] + 1-acyl-sn-glycerol 3-phosphate (16:0) [lipid particle]
   Genes: GPT2
   Evidence: PMID 22345606
   Note: model.S(1281,1008) curated (PR #222)

14. 1-acyl-sn-glycerol-3-phosphate acyltransferase (1-16:0, 2-18:1), lipid particle, EC 2.3.1.51, 3.1.1.3
   oleoyl-CoA + 1-acyl-sn-glycerol 3-phosphate (16:0) => coenzyme A + phosphatidate (1-16:0, 2-18:1)  (lipid particle)
   Genes: SLC1 or TGL4 or TGL5
   Evidence: PMID 22345606

15. glycerol-3-phosphate acyltransferase (16:1), lipid particle, EC 2.3.1.15, 2.3.1.42
   glycerol 3-phosphate [lipid particle] + 2 H+ [endoplasmic reticulum membrane] + palmitoleoyl-CoA(4-) [lipid particle] => coenzyme A [lipid particle] + 1-acyl-sn-glycerol 3-phosphate (16:1) [lipid particle]
   Genes: GPT2
   Evidence: PMID 22345606
   Note: model.S(1281,1009) curated (PR #222)

16. 1-acyl-sn-glycerol-3-phosphate acyltransferase (1-16:1, 2-18:1), lipid particle, EC 2.3.1.51, 3.1.1.3
   oleoyl-CoA + 1-acyl-sn-glycerol 3-phosphate (16:1) => coenzyme A + phosphatidate (1-16:1, 2-18:1)  (lipid particle)
   Genes: SLC1 or TGL4 or TGL5
   Evidence: PMID 22345606

17. glycerol-3-phosphate acyltransferase (18:0), lipid particle, EC 2.3.1.15, 2.3.1.42
   glycerol 3-phosphate [lipid particle] + 2 H+ [endoplasmic reticulum membrane] + stearoyl-CoA [lipid particle] => coenzyme A [lipid particle] + 1-acyl-sn-glycerol 3-phosphate (18:0) [lipid particle]
   Genes: GPT2
   Evidence: PMID 22345606
   Note: model.S(1281,1010) curated (PR #222)

18. 1-acyl-sn-glycerol-3-phosphate acyltransferase (1-18:0, 2-18:1), lipid particle, EC 2.3.1.51, 3.1.1.3
   oleoyl-CoA + 1-acyl-sn-glycerol 3-phosphate (18:0) => coenzyme A + phosphatidate (1-18:0, 2-18:1)  (lipid particle)
   Genes: SLC1 or TGL4 or TGL5
   Evidence: PMID 22345606

19. 1-acyl-sn-glycerol-3-phosphate acyltransferase (1-18:1, 2-18:1), ER membrane, EC 2.3.1.23, 2.3.1.51
   oleoyl-CoA + 1-acyl-sn-glycerol 3-phosphate (18:1) => coenzyme A + phosphatidate (1-18:1, 2-18:1)  (endoplasmic reticulum membrane)
   Genes: SLC1 or ALE1
   Evidence: PMID 22345606

20. 1-acyl-sn-glycerol-3-phosphate acyltransferase (1-18:1, 2-18:1), lipid particle, EC 2.3.1.51, 3.1.1.3
   oleoyl-CoA + 1-acyl-sn-glycerol 3-phosphate (18:1) => coenzyme A + phosphatidate (1-18:1, 2-18:1)  (lipid particle)
   Genes: SLC1 or TGL4 or TGL5
   Evidence: PMID 22345606

21. diacylglycerol acyltransferase (1-16:1, 2-16:1, 3-16:1), lipid particle, EC 2.3.1.20, 2.3.1.22
   palmitoleoyl-CoA(4-) + diglyceride (1-16:1, 2-16:1) => coenzyme A + triglyceride (1-16:1, 2-16:1, 3-16:1)  (lipid particle)
   Genes: DGA1
   Evidence: PMID 22345606

22. PA kinase (1-16:0, 2-16:1), Golgi membrane
   phosphatidate (1-16:0, 2-16:1) + H+ + ATP <=> ADP + 1,2-diacylglycerol 3-diphosphate (1-16:0, 2-16:1)  (Golgi membrane)
   Note: model.S(1640,2934) curated (PR #222)

23. PA kinase (1-16:1, 2-16:1), Golgi membrane
   phosphatidate (1-16:1, 2-16:1) + H+ + ATP <=> ADP + 1,2-diacylglycerol 3-diphosphate (1-16:1, 2-16:1)  (Golgi membrane)
   Note: model.S(1640,2935) curated (PR #222)

24. PA kinase (1-18:0, 2-16:1), Golgi membrane
   phosphatidate (1-18:0, 2-16:1) + H+ + ATP <=> ADP + 1,2-diacylglycerol 3-diphosphate (1-18:0, 2-16:1)  (Golgi membrane)
   Note: model.S(1640,2936) curated (PR #222)

25. PA kinase (1-18:1, 2-16:1), Golgi membrane
   phosphatidate (1-18:1, 2-16:1) + H+ + ATP <=> ADP + 1,2-diacylglycerol 3-diphosphate (1-18:1, 2-16:1)  (Golgi membrane)
   Note: model.S(1640,2937) curated (PR #222)

26. PA kinase (1-16:0, 2-18:1), Golgi membrane
   phosphatidate (1-16:0, 2-18:1) + H+ + ATP <=> ADP + 1,2-diacylglycerol 3-diphosphate (1-16:0, 2-18:1)  (Golgi membrane)
   Note: model.S(1640,2938) curated (PR #222)

27. PA kinase (1-16:1, 2-18:1), Golgi membrane
   phosphatidate (1-16:1, 2-18:1) + H+ + ATP <=> ADP + 1,2-diacylglycerol 3-diphosphate (1-16:1, 2-18:1)  (Golgi membrane)
   Note: model.S(1640,2939) curated (PR #222)

28. PA kinase (1-18:0, 2-18:1), Golgi membrane
   phosphatidate (1-18:0, 2-18:1) + H+ + ATP <=> ADP + 1,2-diacylglycerol 3-diphosphate (1-18:0, 2-18:1)  (Golgi membrane)
   Note: model.S(1640,2940) curated (PR #222)

29. PA kinase (1-18:1, 2-18:1), Golgi membrane
   phosphatidate (1-18:1, 2-18:1) + H+ + ATP <=> ADP + 1,2-diacylglycerol 3-diphosphate (1-18:1, 2-18:1)  (Golgi membrane)
   Note: model.S(1640,2941) curated (PR #222)

30. PA kinase (1-16:0, 2-16:1), vacuolar membrane
   phosphatidate (1-16:0, 2-16:1) + H+ + ATP <=> ADP + 1,2-diacylglycerol 3-diphosphate (1-16:0, 2-16:1)  (vacuolar membrane)
   Note: model.S(1658,2942) curated (PR #222)

31. PA kinase (1-16:1, 2-16:1), vacuolar membrane
   phosphatidate (1-16:1, 2-16:1) + H+ + ATP <=> ADP + 1,2-diacylglycerol 3-diphosphate (1-16:1, 2-16:1)  (vacuolar membrane)
   Note: model.S(1658,2943) curated (PR #222)

32. PA kinase (1-18:0, 2-16:1), vacuolar membrane
   phosphatidate (1-18:0, 2-16:1) + H+ + ATP <=> ADP + 1,2-diacylglycerol 3-diphosphate (1-18:0, 2-16:1)  (vacuolar membrane)
   Note: model.S(1658,2944) curated (PR #222)

33. PA kinase (1-18:1, 2-16:1), vacuolar membrane
   phosphatidate (1-18:1, 2-16:1) + H+ + ATP <=> ADP + 1,2-diacylglycerol 3-diphosphate (1-18:1, 2-16:1)  (vacuolar membrane)
   Note: model.S(1658,2945) curated (PR #222)

34. PA kinase (1-16:0, 2-18:1), vacuolar membrane
   phosphatidate (1-16:0, 2-18:1) + H+ + ATP <=> ADP + 1,2-diacylglycerol 3-diphosphate (1-16:0, 2-18:1)  (vacuolar membrane)
   Note: model.S(1658,2946) curated (PR #222)

35. PA kinase (1-16:1, 2-18:1), vacuolar membrane
   phosphatidate (1-16:1, 2-18:1) + H+ + ATP <=> ADP + 1,2-diacylglycerol 3-diphosphate (1-16:1, 2-18:1)  (vacuolar membrane)
   Note: model.S(1658,2947) curated (PR #222)

36. PA kinase (1-18:0, 2-18:1), vacuolar membrane
   phosphatidate (1-18:0, 2-18:1) + H+ + ATP <=> ADP + 1,2-diacylglycerol 3-diphosphate (1-18:0, 2-18:1)  (vacuolar membrane)
   Note: model.S(1658,2948) curated (PR #222)

37. PA kinase (1-18:1, 2-18:1), vacuolar membrane
   phosphatidate (1-18:1, 2-18:1) + H+ + ATP <=> ADP + 1,2-diacylglycerol 3-diphosphate (1-18:1, 2-18:1)  (vacuolar membrane)
   Note: model.S(1658,2949) curated (PR #222)

38. Glycerol-2-phosphate phosphohydrolase, EC 3.1.3.19
   H2O + glycerol 2-phosphate(2-) => glycerol + phosphate  (cytoplasm)
   Note: added after the Biolog update (PR #149); rhea:13105;glycerol 2-phosphate(2-)_P Source

39. glycerol-1-phosphate phosphohydrolase
   H2O + glycerol 1-phosphate => glycerol + phosphate  (cytoplasm)
   Genes: GPP1 or GPP2
   Note: added after the Biolog update (PR #149); glycerol 1-phosphate_P Source